AGORA2 Blautia nov ERR1022424: Valine, leucine, and isoleucine metabolism
Organism: Blautia nov ERR1022424
20 reactions and 13 genes.

1. (R)-2,3-Dihydroxy-3-methylpentanoate:NADP+ oxidoreductase, EC 1.1.1.86
   (R)-2,3-Dihydroxy-3-methylpentanoate + Nicotinamide adenine dinucleotide phosphate <=> (R)-3-Hydroxy-3-methyl-2-oxopentanoate + proton + Nicotinamide adenine dinucleotide phosphate - reduced  (cytosol)
   Genes: ERR1022424.contigs.RAST.CDS.473

2. (S)-2-Aceto-2-hydroxybutanoate isomerase, EC 1.1.1.86, 5.4.99.3
   (S)-2-Aceto-2-hydroxybutanoate <=> (R)-3-Hydroxy-3-methyl-2-oxopentanoate  (cytosol)
   Genes: ERR1022424.contigs.RAST.CDS.473

3. dihydroxy-acid dehydratase (2,3-dihydroxy-3-methylbutanoate), EC 4.2.1.9
   (R)-2,3-Dihydroxy-3-methylbutanoate => 3-methyl-2-oxobutanoate + Water  (cytosol)
   Genes: ERR1022424.contigs.RAST.CDS.3856 or ERR1022424.contigs.RAST.CDS.867

4. 3-methyl-2-oxobutanoate synthase, EC 2.3.3.13, 4.1.3.12
   3-Carboxy-3-hydroxy-4-methylpentanoate + Coenzyme A + proton <=> 3-methyl-2-oxobutanoate + Acetyl-CoA + Water  (cytosol)
   Genes: ERR1022424.contigs.RAST.CDS.466

5. Valine Transaminase, EC 2.6.1.42, 2.6.1.6
   2-Oxoglutarate + L-valine <=> 3-methyl-2-oxobutanoate + L-glutamate  (cytosol)
   Genes: ERR1022424.contigs.RAST.CDS.2168

6. Isoleucine Transaminase, EC 2.6.1.42
   2-Oxoglutarate + L-isoleucine <=> 3-methyl-2-oxopentanoate + L-glutamate  (cytosol)
   Genes: ERR1022424.contigs.RAST.CDS.2168

7. 2-oxoisovalerate dehydrogenase (acylating; 3-methyl-2-oxopentanoate), EC 1.2.1.25
   3-methyl-2-oxopentanoate + Coenzyme A + Nicotinamide adenine dinucleotide => 2-methylbutanoyl-CoA(4-) + Carbon dioxide + Nicotinamide adenine dinucleotide - reduced  (cytosol)

8. Leucine Transaminase, EC 2.6.1.42, 2.6.1.6, 2.6.1.67
   2-Oxoglutarate + L-leucine <=> 4-methyl-2-oxopentanoate + L-glutamate  (cytosol)
   Genes: ERR1022424.contigs.RAST.CDS.2168

9. 2-oxoisovalerate dehydrogenase (acylating; 4-methyl-2-oxopentaoate), EC 1.2.1.25
   4-methyl-2-oxopentanoate + Coenzyme A + Nicotinamide adenine dinucleotide <=> Carbon dioxide + Isovaleryl-CoA + Nicotinamide adenine dinucleotide - reduced  (cytosol)

10. Dihydroxy-acid dehydratase (2,3-dihydroxy-3-methylpentanoate), EC 4.2.1.9
   (R)-2,3-Dihydroxy-3-methylpentanoate => 3-methyl-2-oxopentanoate + Water  (cytosol)
   Genes: ERR1022424.contigs.RAST.CDS.867 or ERR1022424.contigs.RAST.CDS.3856

11. 3-isopropylmalate dehydrogenase (EC 1.1.1.85)
   3-Carboxy-2-hydroxy-4-methylpentanoate + Nicotinamide adenine dinucleotide <=> 3-Carboxy-4-methyl-2-oxopentanoate + proton + Nicotinamide adenine dinucleotide - reduced  (cytosol)
   Genes: ERR1022424.contigs.RAST.CDS.866

12. 3-isopropylmalate dehydratase, EC 4.2.1.33
   3-Carboxy-2-hydroxy-4-methylpentanoate <=> 2-Isopropylmaleate + Water  (cytosol)
   Genes: ERR1022424.contigs.RAST.CDS.470 or ERR1022424.contigs.RAST.CDS.471 or (ERR1022424.contigs.RAST.CDS.470 and ERR1022424.contigs.RAST.CDS.471)

13. 2-isopropylmalate hydratase, EC 4.2.1.33
   2-Isopropylmaleate + Water <=> 3-Carboxy-3-hydroxy-4-methylpentanoate  (cytosol)
   Genes: ERR1022424.contigs.RAST.CDS.470 or ERR1022424.contigs.RAST.CDS.471 or (ERR1022424.contigs.RAST.CDS.470 and ERR1022424.contigs.RAST.CDS.471)

14. ketol-acid reductoisomerase (2,3-dihydroxy-3-methylbutanoate), EC 1.1.1.86
   (R)-2,3-Dihydroxy-3-methylbutanoate + Nicotinamide adenine dinucleotide phosphate <=> (S)-2-Acetolactate + proton + Nicotinamide adenine dinucleotide phosphate - reduced  (cytosol)
   Genes: ERR1022424.contigs.RAST.CDS.473

15. 2-Acetolactate pyruvate-lyase (carboxylating), EC 2.2.1.6
   (S)-2-Acetolactate + Thiamine diphosphate <=> Hydroxy ethyl Thiamin diphosphate + Pyruvate  (cytosol)
   Genes: (ERR1022424.contigs.RAST.CDS.868 or ERR1022424.contigs.RAST.CDS.1236) and (ERR1022424.contigs.RAST.CDS.1237 or ERR1022424.contigs.RAST.CDS.475)

16. (S)-2-Aceto-2-hydroxybutanoate pyruvate-lyase (carboxylating), EC 2.2.1.6
   2-Oxobutanoate + Hydroxy ethyl Thiamin diphosphate <=> (S)-2-Aceto-2-hydroxybutanoate + Thiamine diphosphate  (cytosol)
   Genes: (ERR1022424.contigs.RAST.CDS.1237 or ERR1022424.contigs.RAST.CDS.475) and (ERR1022424.contigs.RAST.CDS.868 or ERR1022424.contigs.RAST.CDS.1236)

17. pyruvatethiamin diphosphate acetaldehydetransferase, EC 2.2.1.6
   proton + Pyruvate + Thiamine diphosphate => Carbon dioxide + Hydroxy ethyl Thiamin diphosphate  (cytosol)
   Genes: (ERR1022424.contigs.RAST.CDS.475 or ERR1022424.contigs.RAST.CDS.1237) and (ERR1022424.contigs.RAST.CDS.1236 or ERR1022424.contigs.RAST.CDS.868)

18. (S)-2-Acetolactate isomerase, EC 5.4.99.3, 1.1.1.86
   (S)-2-Acetolactate <=> 2-Oxo-3-hydroxyisovalerate  (cytosol)
   Genes: ERR1022424.contigs.RAST.CDS.473

19. ketol-acid reductoisomerase (2,3-dihydroxy-3-methylbutanoate), EC 1.1.1.86
   (R)-2,3-Dihydroxy-3-methylbutanoate + Nicotinamide adenine dinucleotide phosphate <=> 2-Oxo-3-hydroxyisovalerate + proton + Nicotinamide adenine dinucleotide phosphate - reduced  (cytosol)
   Genes: ERR1022424.contigs.RAST.CDS.473

20. methylmalonate-semialdehyde dehydrogenase (propanol), EC 1.2.1.27
   Coenzyme A + Nicotinamide adenine dinucleotide + Propanal => proton + Nicotinamide adenine dinucleotide - reduced + Propanoyl-CoA  (cytosol)
   Genes: ERR1022424.contigs.RAST.CDS.1749

Genes: ERR1022424.contigs.RAST.CDS.473, ERR1022424.contigs.RAST.CDS.466, ERR1022424.contigs.RAST.CDS.1237, ERR1022424.contigs.RAST.CDS.475, ERR1022424.contigs.RAST.CDS.868, ERR1022424.contigs.RAST.CDS.1236, ERR1022424.contigs.RAST.CDS.3856, ERR1022424.contigs.RAST.CDS.867, ERR1022424.contigs.RAST.CDS.2168, ERR1022424.contigs.RAST.CDS.866, ERR1022424.contigs.RAST.CDS.470, ERR1022424.contigs.RAST.CDS.471, ERR1022424.contigs.RAST.CDS.1749